SRR22360833_bin.26 (ParkinsonLab/Chicken_microbiome): Pentose phosphate pathway
Organism: an organism or community that the file does not name
5 reactions.
The model file names no subsystems; reactions are grouped by the subsystem or pathway that their identifiers have in BiGG, VMH, KEGG or MetaCyc, so a group may be only a fragment of its pathway.

reaction | equation | compartment | EC | gene rule | PMID
D-Ribose 1,5-phosphomutase | Ribose 1-phosphate <-> ribose-5-phosphate | cytosol | 5.4.2.2, 2.7.5.1 | - | -
D-ribose-5-phosphate aldose-ketose-isomerase | ribose-5-phosphate <-> D-Ribulose5-phosphate | cytosol | 5.3.1.6 | - | -
D-Ribulose-5-phosphate 3-epimerase | D-Ribulose5-phosphate <-> D-Xylulose5-phosphate | cytosol | 5.1.3.1 | - | -
sedoheptulose-7-phosphate:D-glyceraldehyde-3-phosphate glyceronetransferase | Glyceraldehyde3-phosphate + Sedoheptulose7-phosphate <-> D-fructose-6-phosphate + D-Erythrose4-phosphate | cytosol | 2.2.1.2 | - | -
ATP:D-ribose-5-phosphate diphosphotransferase | ATP + alpha-D-Ribose 5-phosphate -> AMP + H+ + PRPP | cytosol | 2.7.6.1 | - | -